output_orthofinder_from_HS (PaulineGHG/aucomana): L-arginine biosynthesis IV (archaebacteria)
Organism: an organism or community that the file does not name
6 reactions and 9 genes.

1. carbamoyl-phosphate synthase
   2 ATP + hydrogencarbonate + L-glutamine + H2O => L-glutamate + carbamoyl phosphate + 2 ADP + phosphate + 2 H+  (cytosol)
   Genes: (LF82_0265) or (LF82_0266)

2. ornithine carbamoyltransferase
   L-ornithine + carbamoyl phosphate <=> H+ + L-citrulline + phosphate  (cytosol)
   Genes: LF82_715 and LF82_0123

3. argininosuccinate synthase
   L-aspartate + ATP + L-citrulline => H+ + L-arginino-succinate + diphosphate + AMP  (cytosol)
   Genes: LF82_0121

4. argininosuccinate lyase
   L-arginino-succinate <=> fumarate + L-arginine  (cytosol)
   Genes: (LF82_1239) or (LF82_0122)

5. acetylornithine/succinyldiaminopimelate aminotransferase
   an [amino-group carrier protein]-C-terminal-γ-(L-ornithyl)-L-glutamate + 2-oxoglutarate <=> L-glutamate + an [amino-group carrier protein]-C-terminal-γ-(L-glutamate 5-semialdehyde-2-yl)-L-glutamate  (cytosol)
   Genes: LF82_0119

6. acetylglutamate kinase
   ATP + an [amino-group carrier protein]-C-terminal-γ-(L-glutamyl)-L-glutamate => ADP + an [amino-group carrier protein]-C-terminal-γ-(5-phospho-L-glutamyl)-L-glutamate  (cytosol)
   Genes: LF82_0117